Pathway: Ascorbate and aldarate metabolism - Salmonella enterica subsp. enterica serovar Gallinarum/pullorum RKS5078
KEGG pathway sel00053
Organism: Salmonella enterica subsp. enterica serovar Gallinarum/pullorum RKS5078 (Prokaryotes > Bacteria > Enterobacteria > Salmonella)
Genes are placed on KEGG's reference pathway by orthology. The organism may not use every step.
Class: Metabolism > Carbohydrate metabolism

Ascorbate degradation, ascorbate => D-xylulose-5P (module M00550, complete in this genome)
1. Ascorbate => L-Ascorbate 6-phosphate. Protein N(pi)-phospho-L-histidine + Ascorbate <=> Protein histidine + L-Ascorbate 6-phosphate (R07671, EC 2.7.1.194). Catalysed by ascorbate PTS system EIIA or EIIAB component: SPUL_0543, ptxA (SPUL_4375); ascorbate PTS system EIIB component: SPUL_0544, SPUL_2083, sgaB (SPUL_4374); ascorbate PTS system EIIC component: SPUL_2084, sgaT (SPUL_4373).
2. L-Ascorbate 6-phosphate => 3-Dehydro-L-gulonate 6-phosphate. L-Ascorbate 6-phosphate + H2O <=> 3-Dehydro-L-gulonate 6-phosphate (R07677, EC 3.1.1.-). Catalysed by L-ascorbate 6-phosphate lactonase: SPUL_4372.
3. 3-Dehydro-L-gulonate 6-phosphate => L-Xylulose 5-phosphate. 3-Dehydro-L-gulonate 6-phosphate + H+ <=> L-Xylulose 5-phosphate + CO2 (R07125, EC 4.1.1.85). Catalysed by 3-dehydro-L-gulonate-6-phosphate decarboxylase: sgbH (SPUL_3890), sgaH (SPUL_4376).
4. L-Xylulose 5-phosphate => L-Ribulose 5-phosphate. L-Ribulose 5-phosphate <=> L-Xylulose 5-phosphate (R03244, EC 5.1.3.22). Catalysed by L-ribulose-5-phosphate 3-epimerase: sgbU (SPUL_3889), SPUL_4377.
5. L-Ribulose 5-phosphate <=> D-Xylulose 5-phosphate (R05850, EC 5.1.3.4). Catalysed by L-ribulose-5-phosphate 4-epimerase: araD (SPUL_0106), sgbE (SPUL_3888), sgaE (SPUL_4378).

Further reactions
- UDP-glucose => UDP-glucuronate. UDP-glucose + H2O + 2 NAD+ <=> UDP-glucuronate + 2 NADH + 2 H+ (R00286, EC 1.1.1.22). Catalysed by UDPglucose 6-dehydrogenase: udg (SPUL_0818).
- D-Glucarate <=> 5-Dehydro-4-deoxy-D-glucarate. D-Glucarate <=> 5-Dehydro-4-deoxy-D-glucarate + H2O (R02752, EC 4.2.1.40). Catalysed by glucarate dehydratase: gudD (SPUL_2968).
- 5-Dehydro-4-deoxy-D-glucarate <=> 2-Hydroxy-3-oxopropanoate + Pyruvate. 5-Dehydro-4-deoxy-D-glucarate <=> Pyruvate + 2-Hydroxy-3-oxopropanoate (R02754, EC 4.1.2.20). Catalysed by 2-dehydro-3-deoxyglucarate aldolase: garL (SPUL_3262).
- 2-Hydroxy-3-oxopropanoate + Pyruvate <=> 2-Dehydro-3-deoxy-D-glucarate (R03277, EC 4.1.2.20). Catalysed by 2-dehydro-3-deoxyglucarate aldolase: garL.
- D-Glucarate <=> 2-Dehydro-3-deoxy-D-glucarate. D-Glucarate <=> 2-Dehydro-3-deoxy-D-glucarate + H2O (R08056, EC 4.2.1.40). Catalysed by glucarate dehydratase: gudD.
- 3-Dehydro-L-gulonate <=> (4R,5S)-4,5,6-Trihydroxy-2,3-dioxohexanoate. 3-Dehydro-L-gulonate + NAD+ <=> (4R,5S)-4,5,6-Trihydroxy-2,3-dioxohexanoate + NADH + H+ (R02637, EC 1.1.1.130). Catalysed by 3-dehydro-L-gulonate 2-dehydrogenase: yiaK (SPUL_3897).
- 3-Dehydro-L-gulonate <=> (4R,5S)-4,5,6-Trihydroxy-2,3-dioxohexanoate. 3-Dehydro-L-gulonate + NADP+ <=> (4R,5S)-4,5,6-Trihydroxy-2,3-dioxohexanoate + NADPH + H+ (R02639, EC 1.1.1.130). Catalysed by 3-dehydro-L-gulonate 2-dehydrogenase: yiaK.
- D-Galactarate <=> 5-Dehydro-4-deoxy-D-glucarate. D-Galactarate <=> 5-Dehydro-4-deoxy-D-glucarate + H2O (R05608, EC 4.2.1.42). Catalysed by galactarate dehydratase: garD (SPUL_3264); L-talarate/galactarate dehydratase: SPUL_3867.
- 3-Dehydro-L-gulonate => 3-Dehydro-L-gulonate 6-phosphate. 3-Dehydro-L-gulonate + ATP <=> 3-Dehydro-L-gulonate 6-phosphate + ADP (R07127, EC 2.7.1.53). Catalysed by L-xylulokinase: lyxK (SPUL_3891).

Modules complete in this genome
- Ascorbate degradation, ascorbate => D-xylulose-5P (M00550)
